One subsystem of Path2Models BMID000000141665, a genome-scale metabolic model of Anaplasma marginale (strain St. Maries): 9 reactions and 9 genes.
The model assigns no subsystems; reactions are grouped by the KEGG pathway of their KEGG reaction, so a group may be only a fragment of its pathway. Arrows are two-way because the pipeline did not curate directions.

reaction | equation | compartment | EC | gene rule | PMID
isocitrate hydro-lyase (cis-aconitate-forming) | H2O + cis-aconitate(3-) <=> isocitrate(3-) | intracellular | 4.2.1.3 | AM1032 | -
citrate hydro-lyase (cis-aconitate-forming) | H2O + cis-aconitate(3-) <=> citrate | intracellular | 4.2.1.3, 4.2.1.4 | AM1032 | -
acetyl-CoA:oxaloacetate C-acetyltransferase (thioester-hydrolysing) | H2O + acetyl-CoA(4-) + oxaloacetate <=> H(+) + CoA + citrate | intracellular | 2.3.3.1, 2.3.3.3, 4.1.3.7 | AM1187 | -
(S)-malate:NAD+ oxidoreductase | H(+) + NADH(2-) + oxaloacetate <=> NAD(+) + (S)-malate | intracellular | 1.1.1.299, 1.1.1.37, 1.1.1.38 | AM564 | -
L-Glutamate:ammonia ligase (ADP-forming) | H(+) + L-glutamine zwitterion + ADP + phosphate <=> NH4(+) + ATP + L-glutamate | intracellular | 6.3.1.2 | AM1206 or AM222 | -
Propanoyl-CoA:carbon-dioxide ligase (ADP-forming) | H(+) + (S)-methylmalonyl-CoA(5-) + ADP + phosphate <=> ATP + bicarbonate + propionyl-CoA(4-) | intracellular | 6.4.1.3 | AM769 or AM824 | -
2-Phosphoglycolate phosphohydrolase | H2O + 2-phosphonatoglycolate(3-) <=> glycolate + phosphate | intracellular | 3.1.3.18 | AM198 | -
5,10-Methylenetetrahydrofolate:glycine hydroxymethyltransferase | (6R)-5,10-methylenetetrahydrofolate + H2O + glycine <=> L-serine + (6S)-5,6,7,8-tetrahydrofolate | intracellular | 2.1.2.1 | AM164 | -
L-Serine:glyoxylate aminotransferase | L-serine + glyoxylate <=> glycine + 3-hydroxypyruvate | intracellular | 2.6.1.45 | AM164 | -

Genes: AM1032, AM1187, AM564, AM1206, AM222, AM164, AM769, AM824, AM198

Subsystem: Glyoxylate and dicarboxylate metabolism